One subsystem of CA2 (SystemsBioinformatics/pub-data), a genome-scale metabolic model of Pseudomonas putida KT2440: 3 reactions and 1 gene.
The model file names no subsystems; reactions are grouped by the subsystem or pathway that their identifiers have in BiGG, VMH, KEGG or MetaCyc, so a group may be only a fragment of its pathway.

- 2 H+ [cytosol] + 2 Ferricytochrome c-553 [cytosol] + Menaquinol 6 [cytosol] => 4 H+ [extracellular space] + Menaquinone 6 [cytosol] + 2 Ferrocytochrome c-553 [cytosol]. BC10 new, encoded by PP_3823. MetaNetX (MNX) Equation: MNXR68435
- O2 [cytosol] + 5.98 H+ [cytosol] + 4 Ferrocytochrome c-553 [cytosol] => 1.99 H2O [cytosol] + 2 H+ [extracellular space] + 0.005 Superoxide anion [cytosol] + 4 Ferricytochrome c-553 [cytosol]. CYOO HP, encoded by PP_3823. MetaNetX (MNX) Equation: MNXR68606
- 3 H+ [cytosol] + NADPH [cytosol] + Menaquinone 6 [cytosol] => NADP+ [cytosol] + 2 H+ [extracellular space] + Menaquinol 6 [cytosol]. NDH 1, no gene assigned. MetaNetX (MNX) Equation: MNXR69524

Subsystem: Respiratory chain